Cardiolipin Biosynthesis CL(16:0/18:0/18:0/18:2(9Z,11Z)) (SMP0318217)

Organism: Mus musculus
Category: Metabolite Pathway / Metabolic

Description
Cardiolipin (CL) is an important component of the inner mitochondrial membrane where it constitutes about 20% of the total lipid composition. It is essential for the optimal function of numerous enzymes that are involved in mitochondrial energy metabolism (Wikipedia). Cardiolipin biosynthesis occurs mainly in the mitochondria, but there also exists an alternative synthesis route for CDP-diacylglycerol that takes place in the endoplasmic reticulum. This second route may supplement this pathway. All membrane-localized enzymes are coloured dark green in the image. First, dihydroxyacetone phosphate (or glycerone phosphate) from glycolysis is used by the cytosolic enzyme glycerol-3-phosphate dehydrogenase [NAD(+)] to synthesize sn-glycerol 3-phosphate. Second, the mitochondrial outer membrane enzyme glycerol-3-phosphate acyltransferase esterifies an acyl-group to the sn-1 position of sn-glycerol 3-phosphate to form 1-acyl-sn-glycerol 3-phosphate (lysophosphatidic acid or LPA). Third, the enzyme 1-acyl-sn-glycerol-3-phosphate acyltransferase converts LPA into phosphatidic acid (PA or 1,2-diacyl-sn-glycerol 3-phosphate) by esterifying an acyl-group to the sn-2 position of the glycerol backbone. PA is then transferred to the inner mitochondrial membrane to continue cardiolipin synthesis. Fourth, magnesium-dependent phosphatidate cytidylyltransferase catalyzes the conversion of PA into CDP-diacylglycerol. Fifth, CDP-diacylglycerol--glycerol-3-phosphate 3-phosphatidyltransferase synthesizes phosphatidylglycerophosphate (PGP). Sixth, phosphatidylglycerophosphatase and protein-tyrosine phosphatase dephosphorylates PGP to form phosphatidylglycerol (PG). Last, cardiolipin synthase catalyzes the synthesis of cardiolipin by transferring a phosphatidyl group from a second CDP-diacylglycerol to PG. It requires a divalent metal cation cofactor.

References
PMID 3027100, PMID 3755721, PMID 3015943, PMID 1721057, PMID 16682971, PMID 16141072